GCA_025147485.1 (dienerlab/2026_strain_course): PWY-8328
Organism: an organism or community that the file does not name
3 reactions and 1 gene.

reaction | equation | compartment | EC | gene rule | PMID
rxn00175_c0: Acetate:CoA ligase (AMP-forming) | ATP + CoA + Acetate => H+ + AMP + PPi + Acetyl-CoA | cytosol | 6.2.1.1 | CP102263_1_461 | -
rxn00226_c0: ATP:acetate adenylyltransferase | ATP + Acetate => PPi + Acetyl adenylate | cytosol | 6.2.1.1 | CP102263_1_461 | -
rxn00176_c0: acetyl adenylate:CoA acetyltransferase | CoA + Acetyl adenylate => H+ + AMP + Acetyl-CoA | cytosol | 6.2.1.1 | CP102263_1_461 | -